One subsystem of 1350 (emmaatlls/git_repository_emma), a genome-scale metabolic model of an organism or community that the file does not name: 105 reactions and 97 genes.
The model file names no subsystems; reactions are grouped by the subsystem or pathway that their identifiers have in BiGG, VMH, KEGG or MetaCyc, so a group may be only a fragment of its pathway.

- Apoprotein + CoA → Acyl carrier protein + H+ + Adenosine 3',5'-bisphosphate in the cytosol. Acyl-carrier protein synthase (EC 2.7.8.7), encoded by PHODBB_01361.
- Chorismate + L-Glutamine → 4-amino-4-deoxychorismate + L-Glutamate in the cytosol. 4-amino-4-deoxychorismate synthase (EC 2.6.1.85), encoded by PHODBB_00198 or PHODBB_02176.
- 4-amino-4-deoxychorismate → 4-Aminobenzoate + H+ + Pyruvate in the cytosol. 4-aminobenzoate synthase (EC 4.1.3.38), encoded by PHODBB_03103.
- 4-Aminobenzoate + 6-hydroxymethyl-dihydropterin pyrophosphate → Dihydropteroate + Diphosphate in the cytosol. Dihydropteroate synthase (EC 2.5.1.15), encoded by PHODBB_01639.
- ATP + Dihydropteroate + L-Glutamate → ADP + 7,8-Dihydrofolate + H+ + Phosphate in the cytosol. Dihydrofolate synthase (EC 6.3.2.12, 6.3.2.17), encoded by PHODBB_00154.
- 7,8-Dihydrofolate + H+ + NADPH ⇌ NADP+ + 5,6,7,8-Tetrahydrofolate in the cytosol. Dihydrofolate reductase (EC 1.5.1.3), encoded by PHODBB_02726 or PHODBB_02898.
- Glyceraldehyde 3-phosphate + H+ + Pyruvate → CO2 + 1-deoxy-D-xylulose 5-phosphate in the cytosol. 1-deoxy-D-xylulose 5-phosphate synthase (EC 2.2.1.7), encoded by PHODBB_00431.
- 1-deoxy-D-xylulose 5-phosphate + H+ + NADPH → 2-C-methyl-D-erythritol 4-phosphate + NADP+ in the cytosol. 1-deoxy-D-xylulose reductoisomerase (EC 1.1.1.267), encoded by PHODBB_00855.
- 2-C-methyl-D-erythritol 4-phosphate + CTP + H+ → 4-(cytidine 5'-diphospho)-2-C-methyl-D-erythritol + Diphosphate in the cytosol. 2-C-methyl-D-erythritol 4-phosphate cytidylyltransferase (EC 2.7.7.60), no gene assigned.
- 4-(cytidine 5'-diphospho)-2-C-methyl-D-erythritol + ATP → 2-phospho-4-(cytidine 5'-diphospho)-2-C-methyl-D-erythritol + ADP + H+ in the cytosol. 4-(cytidine 5'-diphospho)-2-C-methyl-D-erythritol kinase (EC 2.7.1.148), encoded by PHODBB_03275.
- 2-phospho-4-(cytidine 5'-diphospho)-2-C-methyl-D-erythritol → 2-C-methyl-D-erythritol 2,4-cyclodiphosphate + CMP in the cytosol. 2-C-methyl-D-erythritol 2,4-cyclodiphosphate synthase (EC 4.6.1.12), encoded by PHODBB_03123.
- 2-C-methyl-D-erythritol 2,4-cyclodiphosphate + NADH → 1-hydroxy-2-methyl-2-(E)-butenyl 4-diphosphate + H2O + NAD+ in the cytosol. 2C-methyl-D-erythritol 2,4 cyclodiphosphate dehydratase, no gene assigned.
- 1-hydroxy-2-methyl-2-(E)-butenyl 4-diphosphate + H+ + NADH → Dimethylallyl diphosphate + H2O + NAD+ in the cytosol. 1-hydroxy-2-methyl-2-(E)-butenyl 4-diphosphate reductase (dmpp) (EC 1.17.1.2), encoded by PHODBB_00103 or PHODBB_01104.
- Dimethylallyl diphosphate + Isopentenyl diphosphate → Geranyl diphosphate + Diphosphate in the cytosol. Dimethylallyltranstransferase (EC 2.5.1.1), encoded by PHODBB_00061 or PHODBB_03166.
- Geranyl diphosphate + Isopentenyl diphosphate → Farnesyl diphosphate + Diphosphate in the cytosol. Geranyltranstransferase (EC 2.5.1.10), encoded by PHODBB_01113.
- Farnesyl diphosphate + H2O + Protoheme → Heme O C49H56FeN4O5 + Diphosphate in the cytosol. Heme O synthase (EC 2.5.1.-), encoded by PHODBB_00274.
- Isopentenyl diphosphate ⇌ Dimethylallyl diphosphate in the cytosol. Isopentenyl-diphosphate D-isomerase (EC 5.3.3.2), encoded by PHODBB_03167.
- 1-hydroxy-2-methyl-2-(E)-butenyl 4-diphosphate + H+ + NADH → H2O + Isopentenyl diphosphate + NAD+ in the cytosol. 1-hydroxy-2-methyl-2-(E)-butenyl 4-diphosphate reductase (ipdp) (EC 1.17.1.2), encoded by PHODBB_00103.
- ATP + L-Cysteine + 1-deoxy-D-xylulose 5-phosphate + L-Tyrosine → 4-Hydroxy-benzyl alcohol + 4-Methyl-5-(2-phosphoethyl)-thiazole + L-Alanine + AMP + CO2 + H2O + H+ + Diphosphate in the cytosol. Thiazole phosphate synthesis, no gene assigned.
- 2-Methyl-4-amino-5-hydroxymethylpyrimidine diphosphate + 4-Methyl-5-(2-phosphoethyl)-thiazole + H+ → Diphosphate + Thiamin monophosphate in the cytosol. Thiamine-phosphate diphosphorylase (EC 2.5.1.3), encoded by PHODBB_03418.
- ATP + Thiamin monophosphate → ADP + Thiamine diphosphate in the cytosol. Thiamine-phosphate kinase (EC 2.7.4.16), encoded by PHODBB_00701.
- H2O + Thiamine diphosphate → H+ + Phosphate + Thiamin monophosphate in the cytosol. Thiamin pyrophosphatase (EC 3.6.1.-, 3.6.1.15), encoded by PHODBB_03355 or PHODBB_03385.
- ATP + L-Glutamate + TRNA (Glu) → AMP + L-Glutamyl-tRNA(Glu) + Diphosphate in the cytosol. Glutamyl-tRNA synthetase (EC 6.1.1.17, 6.1.1.24), encoded by PHODBB_00729.
- L-Glutamyl-tRNA(Glu) + H+ + NADPH → L-Glutamate 1-semialdehyde + NADP+ + TRNA (Glu) in the cytosol. Glutamyl-tRNA reductase (EC 1.2.1.70), encoded by PHODBB_02514.
- L-Glutamate 1-semialdehyde ⇌ 5-Amino-4-oxopentanoate in the cytosol. Glutamate-1-semialdehyde aminotransferase (EC 5.4.3.8), encoded by PHODBB_02525.
- 2 5-Amino-4-oxopentanoate → 2 H2O + H+ + Porphobilinogen in the cytosol. Porphobilinogen synthase (EC 4.2.1.24), encoded by PHODBB_02524.
- H2O + 4 Porphobilinogen → Hydroxymethylbilane + 4 Ammonium in the cytosol. Hydroxymethylbilane synthase (EC 2.5.1.61, 4.3.1.8), encoded by PHODBB_02522.
- Hydroxymethylbilane → H2O + Uroporphyrinogen III in the cytosol. Uroporphyrinogen-III synthase (EC 4.2.1.75), encoded by PHODBB_02523.
- 2 S-Adenosyl-L-methionine + Uroporphyrinogen III → 2 S-Adenosyl-L-homocysteine + Dihydrosirohydrochlorin + H+ in the cytosol. Uroporphyrinogen methyltransferase (EC 2.1.1.107), encoded by PHODBB_00481.
- Dihydrosirohydrochlorin + NAD+ → H+ + NADH + Sirohydrochlorin in the cytosol. Sirohydrochlorin dehydrogenase (NAD) (EC 1.3.1.76), encoded by PHODBB_00481.
- Fe2+ + Sirohydrochlorin → 3 H+ + Siroheme in the cytosol. Sirohydrochlorin ferrochelatase (EC 4.99.1.4), encoded by PHODBB_00481 or PHODBB_00483.
- 4 H+ + Uroporphyrinogen III → 4 CO2 + Coproporphyrinogen III in the cytosol. Uroporphyrinogen decarboxylase (uroporphyrinogen III) (EC 4.1.1.37), encoded by PHODBB_02515.
- Coproporphyrinogen III + 2 H+ + O2 → 2 CO2 + 2 H2O + Protoporphyrinogen IX in the cytosol. Coproporphyrinogen oxidase (O2 required) (EC 1.3.3.3), encoded by PHODBB_00237.
- 1.5 O2 + Protoporphyrinogen IX → 3 H2O + Protoporphyrin in the cytosol. Protoporphyrinogen oxidase (aerobic) (EC 1.3.3.4), encoded by PHODBB_00875 or PHODBB_02517.
- Fe2+ + Protoporphyrin → 2 H+ + Protoheme in the cytosol. Ferrochelatase (EC 4.99.1.1), encoded by PHODBB_00611.
- Iron(II) mycobactin T + Protoporphyrin → 2 H+ + Mycobactin T + Protoheme in the cytosol. FCLT2, encoded by PHODBB_00611.
- 2 S-Adenosyl-L-methionine + Coproporphyrinogen III → 2 CO2 + 2 5'-Deoxyadenosine + 2 L-Methionine + Protoporphyrinogen IX in the cytosol. Oxygen Independent coproporphyrinogen-III oxidase (EC 1.3.98.3, 1.3.99.22), encoded by PHODBB_00237.
- 5'-Deoxyadenosine + H2O → 5'-deoxyribose + Adenine in the cytosol. 5'-deoxyadenosine nuclosidase, encoded by PHODBB_01473.
- Glyceraldehyde 3-phosphate + L-Glutamine + D-Ribulose 5-phosphate ⇌ L-Glutamate + 3 H2O + H+ + Phosphate + Pyridoxal 5'-phosphate in the cytosol. Pyridoxal 5-phosphate synthase (EC 4.3.3.6), encoded by PHODBB_00463 and PHODBB_00464.
- H2O + Pyridoxal 5'-phosphate → Phosphate + Pyridoxal in the cytosol. Pyridoxal 5-phosphate phosphatase (EC 3.1.3.74), encoded by PHODBB_00801 or PHODBB_02489 or PHODBB_02497.
- ATP + Pyridoxal → ADP + H+ + Pyridoxal 5'-phosphate in the cytosol. Pyridoxal kinase (EC 2.7.1.35), encoded by PHODBB_00461.
- 2-Demethylmenaquinol 8 + S-Adenosyl-L-methionine → S-Adenosyl-L-homocysteine + H+ + Menaquinol 8 in the cytosol. S-adenosylmethione:2-demthylmenaquinole methyltransferase (menaquinone 8) (EC 2.1.1.163), encoded by PHODBB_02926.
- L-Aspartate + H+ → Beta-Alanine + CO2 in the cytosol. Aspartate 1-decarboxylase (EC 4.1.1.11, 4.1.1.15), encoded by PHODBB_00465.
- Beta-Alanine + ATP + (R)-Pantoate → AMP + H+ + (R)-Pantothenate + Diphosphate in the cytosol. Pantothenate synthase (EC 6.3.2.1), encoded by PHODBB_01951.
- ATP + (R)-Pantothenate → D-4'-Phosphopantothenate + ADP + H+ in the cytosol. Pantothenate kinase (EC 2.7.1.33), encoded by PHODBB_01364.
- L-Aspartate + Fumarate → H+ + Iminoaspartate + Succinate in the cytosol. L-aspartate oxidase (EC 1.5.99), encoded by PHODBB_01077.
- Dihydroxyacetone phosphate + Iminoaspartate → 2 H2O + Phosphate + Quinolinate in the cytosol. Quinolinate synthase (EC 2.5.1.72), encoded by PHODBB_01076.
- 2 H+ + 5-Phospho-alpha-D-ribose 1-diphosphate + Quinolinate → CO2 + Nicotinate D-ribonucleotide + Diphosphate in the cytosol. Nicotinate-nucleotide diphosphorylase (carboxylating) (EC 2.4.2.19), encoded by PHODBB_01078.
- L-Aspartate + O2 → Hydrogen peroxide + H+ + Iminoaspartate in the cytosol. L-aspartate oxidase (EC 1.4.3.16), encoded by PHODBB_01077.
- D-Ribulose 5-phosphate → 3,4-dihydroxy-2-butanone 4-phosphate + Formate in the cytosol. 3,4-Dihydroxy-2-butanone-4-phosphate synthase (EC 4.1.99.12), encoded by PHODBB_01159 or PHODBB_02311.
- 4-(1-D-Ribitylamino)-5-aminouracil + 3,4-dihydroxy-2-butanone 4-phosphate → 6,7-Dimethyl-8-(1-D-ribityl)lumazine + 2 H2O + Phosphate in the cytosol. Riboflavin synthase (EC 2.5.1.78, 2.5.1.9), encoded by PHODBB_01160.
- 2 6,7-Dimethyl-8-(1-D-ribityl)lumazine → 4-(1-D-Ribitylamino)-5-aminouracil + Riboflavin C17H20N4O6 in the cytosol. Riboflavin synthase (EC 2.5.1.9), encoded by PHODBB_01158.
- ATP + Riboflavin C17H20N4O6 → ADP + FMN C17H19N4O9P + H+ in the cytosol. Riboflavin kinase (EC 2.7.1.26), encoded by PHODBB_00834.
- ATP + FMN C17H19N4O9P + H+ → FAD + Diphosphate in the cytosol. FMN adenylyltransferase (EC 2.7.7.2), encoded by PHODBB_00834.
- FMN C17H19N4O9P + H+ + NADH → Reduced FMN + NAD+ in the cytosol. FMN reductase (EC 1.5.1.-, 1.5.1.36, 1.5.1.39, 1.5.1.41, 1.5.1.42), encoded by PHODBB_00811 or PHODBB_03255.
- FMN C17H19N4O9P + H+ + NADPH → Reduced FMN + NADP+ in the cytosol. FMN reductase (EC 1.5.1.-, 1.5.1.38, 1.5.1.39), encoded by PHODBB_00811.
- Reduced ferredoxin + H+ + NADP+ → Oxidized ferredoxin + NADPH in the cytosol. R01195, encoded by PHODBB_02928.
- ATP + GDP → AMP + H+ + Guanosine 3',5'-bis(diphosphate) in the cytosol. GDP diphosphokinase (EC 2.7.6.5), encoded by PHODBB_00330.
- H2O + Guanosine 3',5'-bis(diphosphate) → GDP + Diphosphate in the cytosol. Guanosine-3',5'-bis(diphosphate) 3'-diphosphatase (EC 3.1.7.2), encoded by PHODBB_00330 or PHODBB_01145.
- Oxidized glutathione + H+ + NADPH ⇌ 2 Reduced glutathione + NADP+ in the cytosol. Glutathione oxidoreductase (EC 1.8.1.7), encoded by PHODBB_01915 or PHODBB_02417.
- Reduced glutathione + H2O → Cys Gly + L-Glutamate in the periplasm. Glutathione hydralase (periplasmic) (EC 3.4.19.13), no gene assigned.
- GTP + H2O → 2-Amino-4-hydroxy-6-(erythro-1,2,3-trihydroxypropyl)dihydropteridine triphosphate + Formate + H+ in the cytosol. GTP cyclohydrolase I (EC 3.5.4.16), encoded by PHODBB_01640.
- 2-Amino-4-hydroxy-6-(erythro-1,2,3-trihydroxypropyl)dihydropteridine triphosphate + H2O → Dihydroneopterin monophosphate + H+ + Diphosphate in the cytosol. Dihydroneopterin triphosphate pyrophosphatase (EC 3.6.1.67), encoded by PHODBB_00011 or PHODBB_00892 or PHODBB_01259 or PHODBB_01750 or PHODBB_01990.
- Dihydroneopterin monophosphate + H2O → Dihydroneopterin + Phosphate in the cytosol. Dihydroneopterin monophosphate dephosphorylase (EC 3.6.1.-), encoded by PHODBB_00892 or PHODBB_01750.
- Dihydroneopterin ⇌ 6-hydroxymethyl dihydropterin + Glycolaldehyde in the cytosol. Dihydroneopterin aldolase reversible (EC 4.1.2.25), encoded by PHODBB_01638.
- 6-hydroxymethyl dihydropterin + ATP → 6-hydroxymethyl-dihydropterin pyrophosphate + AMP + H+ in the cytosol. 6-hydroxymethyl-dihydropterin pyrophosphokinase (EC 2.7.6.3), encoded by PHODBB_01637.
- GTP + 3 H2O → 2,5-Diamino-6-(ribosylamino)-4-(3H)-pyrimidinone 5'-phosphate + Formate + 2 H+ + Diphosphate in the cytosol. GTP cyclohydrolase II (25drapp) (EC 3.5.4.25), encoded by PHODBB_01159 or PHODBB_02311.
- 2,5-Diamino-6-(ribosylamino)-4-(3H)-pyrimidinone 5'-phosphate + H2O + H+ → 5-Amino-6-(5'-phosphoribosylamino)uracil + Ammonium in the cytosol. Diaminohydroxyphosphoribosylaminopryrimidine deaminase (25drapp) (EC 3.5.4.26), encoded by PHODBB_01157.
- 5-Amino-6-(5'-phosphoribosylamino)uracil + H+ + NADPH → 5-Amino-6-(5'-phosphoribitylamino)uracil + NADP+ in the cytosol. 5-amino-6-(5-phosphoribosylamino)uracil reductase (EC 1.1.1.193), encoded by PHODBB_01157.
- 5-Amino-6-(5'-phosphoribitylamino)uracil + H2O → 4-(1-D-Ribitylamino)-5-aminouracil + Phosphate in the cytosol. Pyrimidine phosphatase (EC 3.1.3.-, 3.1.3.104), no gene assigned.
- ATP + GTP → AMP + Guanosine 3'-diphosphate 5'-triphosphate + H+ in the cytosol. GTP diphosphokinase (EC 2.7.6.5), encoded by PHODBB_00330 or PHODBB_00476.
- Guanosine 3'-diphosphate 5'-triphosphate + H2O → GTP + Diphosphate in the cytosol. Guanosine 3'-diphosphate 5'-triphosphate 3'-diphosphatase (EC 3.1.7.2), encoded by PHODBB_01145.
- 4-Methyl-5-(2-hydroxyethyl)-thiazole + ATP → 4-Methyl-5-(2-phosphoethyl)-thiazole + ADP + H+ in the cytosol. Hydroxyethylthiazole kinase (EC 2.7.1.50), encoded by PHODBB_03417.
- 4-Amino-5-hydroxymethyl-2-methylpyrimidine + ATP → 4-Amino-2-methyl-5-phosphomethylpyrimidine + ADP + H+ in the cytosol. Hydroxymethylpyrimidine kinase (ATP) (EC 2.7.1.49), encoded by PHODBB_00461 or PHODBB_03418.
- 4-Amino-2-methyl-5-phosphomethylpyrimidine + ATP → 2-Methyl-4-amino-5-hydroxymethylpyrimidine diphosphate + ADP in the cytosol. Phosphomethylpyrimidine kinase (EC 2.7.4.7), encoded by PHODBB_03418.
- 2-Methyl-4-amino-5-hydroxymethylpyrimidine diphosphate + H2O → 4-Amino-2-methyl-5-phosphomethylpyrimidine + H+ + Phosphate in the cytosol. 2-Methyl-4-amino-5-hydroxymethylpyrimidine diphosphatase, encoded by PHODBB_03385.
- Chorismate ⇌ Isochorismate in the cytosol. Isochorismate synthase (EC 5.4.4.2), encoded by PHODBB_02924.
- 2-Oxoglutarate + H+ + Isochorismate → 2-succinyl-5-enolpyruvyl-6-hydroxy-3-cyclohexene-1-carboxylate + CO2 in the cytosol. 2-succinyl-5-enolpyruvyl-6-hydroxy-3-cyclohexene-1-carboxylate synthase (EC 2.2.1.9), encoded by PHODBB_02922.
- 2-succinyl-5-enolpyruvyl-6-hydroxy-3-cyclohexene-1-carboxylate → 2-Succinyl-6-hydroxy-2,4-cyclohexadiene-1-carboxylate + Pyruvate in the cytosol. 2-succinyl-6-hydroxy-2,4-cyclohexadiene 1-carboxylate synthase (EC 4.2.99.20), encoded by PHODBB_02922.
- 2-Succinyl-6-hydroxy-2,4-cyclohexadiene-1-carboxylate → H2O + O-Succinylbenzoate in the cytosol. O-succinylbenzoate-CoA synthase (EC 4.2.1.113), no gene assigned.
- ATP + CoA + O-Succinylbenzoate → AMP + Diphosphate + O-Succinylbenzoyl-CoA in the cytosol. O-succinylbenzoate-CoA ligase (EC 6.2.1.26), encoded by PHODBB_01425 and PHODBB_01427.
- O-Succinylbenzoyl-CoA → CoA + 1,4-Dihydroxy-2-naphthoate in the cytosol. Naphthoate synthase (EC 4.1.3.36), encoded by PHODBB_01213 or PHODBB_01426.
- 1,4-Dihydroxy-2-naphthoate + All-trans-Octaprenyl diphosphate → 2-Demethylmenaquinone 8 + CO2 + H+ + Diphosphate in the cytosol. 1,4-dihydroxy-2-naphthoate octaprenyltransferase, encoded by PHODBB_02899.
- 2-Demethylmenaquinone 8 + S-Adenosyl-L-methionine → S-Adenosyl-L-homocysteine + H+ + Menaquinone 8 in the cytosol. S-adenosylmethione:2-demethylmenaquinone methyltransferase, encoded by PHODBB_02926.
- ATP + L-Threonine → ADP + H+ + L-Threonine O-3-phosphate in the cytosol. L threonine kinase (EC 2.7.1.177), encoded by PHODBB_01723 or PHODBB_02175.
- 3-Methyl-2-oxobutanoate + H2O + 5,10-Methylenetetrahydrofolate → 2-Dehydropantoate + 5,6,7,8-Tetrahydrofolate in the cytosol. 3-methyl-2-oxobutanoate hydroxymethyltransferase (EC 2.1.2.11), encoded by PHODBB_01950.
- 2-Dehydropantoate + H+ + NADPH → NADP+ + (R)-Pantoate in the cytosol. 2-dehydropantoate 2-reductase (EC 1.1.1.169), encoded by PHODBB_00741 or PHODBB_01952.
- H2O + NAD+ → AMP + 2 H+ + NMN in the cytosol. NAD diphosphatase (EC 3.6.1.22, 3.6.1.9), encoded by PHODBB_00638 or PHODBB_01020.
- ATP + H+ + NMN → NAD+ + Diphosphate in the cytosol. Nicotinamide-nucleotide adenylyltransferase (EC 2.7.7.1, 2.7.7.18), encoded by PHODBB_00166.
- H2O + NMN → Ammonium + Nicotinate D-ribonucleotide in the cytosol. Nicotinamide-nucleotide amidase (EC 3.5.1.42), encoded by PHODBB_00784.
- ATP + NAD+ → ADP + H+ + NADP+ in the cytosol. NAD kinase (EC 2.7.1.23), encoded by PHODBB_00008.
- H2O + NAD+ → ADPribose + H+ + Nicotinamide in the cytosol. NAD nucleosidase (EC 3.2.2.5, 3.2.2.6, 3.5.1.-), no gene assigned.
- H2O + Nicotinamide → Nicotinate + Ammonium in the cytosol. Nicotinamidase (EC 3.5.1.19), encoded by PHODBB_03093 or PHODBB_03097.
- ATP + Deamino-NAD+ + Ammonium → AMP + H+ + NAD+ + Diphosphate in the cytosol. NAD synthase (nh3) (EC 6.3.1.5, 6.3.5.1), encoded by PHODBB_01472.
- Dihydroxyacetone phosphate + L-Glutamine + D-Ribulose 5-phosphate → L-Glutamate + 3 H2O + H+ + Phosphate + Pyridoxal 5'-phosphate in the cytosol. PDBL_3, encoded by PHODBB_00463 and PHODBB_00464.
- Dihydroxyacetone phosphate + L-Glutamine + Alpha-D-Ribose 5-phosphate → L-Glutamate + 3 H2O + H+ + Phosphate + Pyridoxal 5'-phosphate in the cytosol. PDBL_4, encoded by PHODBB_00463 and PHODBB_00464.
- H+ + N-Pantothenoylcysteine → CO2 + Pantetheine in the cytosol. PNCDC (EC 4.1.1.30), encoded by PHODBB_01364.
- N-((R)-4-Phosphopantothenoyl)-L-cysteine + H+ → CO2 + Pantetheine 4'-phosphate in the cytosol. Phosphopantothenoylcysteine decarboxylase (EC 4.1.1.36), encoded by PHODBB_02461.
- ATP + H+ + Pantetheine 4'-phosphate → Dephospho-CoA + Diphosphate in the cytosol. Pantetheine-phosphate adenylyltransferase (EC 2.7.7.3), encoded by PHODBB_00698.
- ATP + Dephospho-CoA → ADP + CoA + H+ in the cytosol. Dephospho-CoA kinase (EC 2.7.1.24), encoded by PHODBB_00110.
- ATP + Pyridoxamine → ADP + H+ + Pyridoxamine 5'-phosphate in the cytosol. Pyridoxamine kinase (EC 2.7.1.35), encoded by PHODBB_00461.
- H2O + O2 + Pyridoxamine 5'-phosphate → Hydrogen peroxide + Ammonium + Pyridoxal 5'-phosphate in the cytosol. Pyridoxamine 5'-phosphate oxidase (EC 1.4.3.5), encoded by PHODBB_00293.
- O2 + Pyridoxine 5'-phosphate → Hydrogen peroxide + Pyridoxal 5'-phosphate in the cytosol. Pyridoxine 5'-phosphate oxidase (EC 1.4.3.5), encoded by PHODBB_00293.
- H2O + Pyridoxine 5'-phosphate → Phosphate + Pyridoxine in the cytosol. Pyridoxine 5-phosphate phosphatase (EC 3.1.3.74), encoded by PHODBB_02489.
- ATP + Pyridoxine → ADP + H+ + Pyridoxine 5'-phosphate in the cytosol. Pyridoxine kinase (EC 2.7.1.35), encoded by PHODBB_00461.

Genes: PHODBB_03385, PHODBB_01473, PHODBB_01361, PHODBB_03103, PHODBB_00198, PHODBB_02176, PHODBB_02926, PHODBB_01157, PHODBB_00465, PHODBB_01077, PHODBB_03275, PHODBB_00237, PHODBB_01159, PHODBB_02311, PHODBB_02726, PHODBB_02898, PHODBB_00154, PHODBB_02899, PHODBB_01638, PHODBB_01639, PHODBB_00061, PHODBB_03166, PHODBB_00103, PHODBB_01104, PHODBB_00892, PHODBB_01750, PHODBB_00011, PHODBB_01259, PHODBB_01990, PHODBB_00110, PHODBB_00741, PHODBB_01952, PHODBB_00855, PHODBB_00431, PHODBB_00611, PHODBB_00834, PHODBB_00811, PHODBB_03255, PHODBB_02928, PHODBB_02525, PHODBB_00330, PHODBB_01145, PHODBB_02514, PHODBB_00729, PHODBB_01113, PHODBB_01915, PHODBB_02417, PHODBB_01640, PHODBB_00476, PHODBB_00274, PHODBB_03417, PHODBB_02522, PHODBB_00461, PHODBB_03418, PHODBB_01637, PHODBB_02924, PHODBB_03167, PHODBB_01723, PHODBB_02175, PHODBB_03123, PHODBB_01950, PHODBB_00638, PHODBB_01020, PHODBB_00008, PHODBB_01472, PHODBB_00166, PHODBB_00784, PHODBB_03093, PHODBB_03097, PHODBB_01078, PHODBB_01213, PHODBB_01426, PHODBB_01951, PHODBB_00463, PHODBB_00464, PHODBB_00293, PHODBB_02489, PHODBB_01364, PHODBB_02524, PHODBB_02461, PHODBB_00875, PHODBB_02517, PHODBB_00698, PHODBB_00801, PHODBB_02497, PHODBB_01076, PHODBB_01160, PHODBB_01158, PHODBB_02922, PHODBB_00481, PHODBB_00483, PHODBB_01425, PHODBB_01427, PHODBB_03355, PHODBB_00701, PHODBB_02523, PHODBB_02515

Subsystem: Cofactor and Prosthetic Group Biosynthesis